One subsystem of Path2Models BMID000000142448, a genome-scale metabolic model of Mycobacterium tuberculosis (strain ATCC 35801 / TMC 107 / Erdman): 3 reactions and 1 gene.
The model assigns no subsystems; reactions are grouped by the KEGG pathway of their KEGG reaction, so a group may be only a fragment of its pathway. Arrows are two-way because the pipeline did not curate directions.

- 3-methyl-2-oxobutanoate + L-glutamate ⇌ L-valine zwitterion + 2-oxoglutarate in the intracellular. L-Valine:2-oxoglutarate aminotransferase (EC 2.6.1.42, 2.6.1.6), encoded by ERDMAN_2428.
- 2-oxoglutarate + L-isoleucine zwitterion ⇌ (S)-3-methyl-2-oxovalerate + L-glutamate in the intracellular. L-Isoleucine:2-oxoglutarate aminotransferase (EC 2.6.1.42, 2.6.1.67), encoded by ERDMAN_2428.
- 4-methyl-2-oxopentanoate + L-glutamate ⇌ L-leucine zwitterion + 2-oxoglutarate in the intracellular. L-Leucine:2-oxoglutarate aminotransferase (EC 2.6.1.42, 2.6.1.6, 2.6.1.67), encoded by ERDMAN_2428.

Subsystem: Glucosinolate biosynthesis